Cardiolipin Biosynthesis CL(16:0/22:6(4Z,7Z,10Z,13Z,16Z,19Z)/18:1(9Z)/20:5(5Z,8Z,11Z,14Z,17Z)) (SMP0208183)

Organism: Homo sapiens
Category: Metabolite Pathway / Metabolic

Summary
Cardiolipin (CL) is an important component of the inner mitochondrial membrane where it constitutes about 20% of the total lipid composition. It is essential for the optimal function of numerous enzymes that are involved in mitochondrial energy metabolism (Wikipedia). Cardiolipin biosynthesis occurs mainly in the mitochondria, but there also exists an alternative synthesis route for CDP-diacylglycerol that takes place in the endoplasmic reticulum. This second route may supplement this pathway. All membrane-localized enzymes are coloured dark green in the image. First, dihydroxyacetone phosphate (or glycerone phosphate) from glycolysis is used by the cytosolic enzyme glycerol-3-phosphate dehydrogenase [NAD(+)] to synthesize sn-glycerol 3-phosphate. Second, the mitochondrial outer membrane enzyme glycerol-3-phosphate acyltransferase esterifies an acyl-group to the sn-1 position of sn-glycerol 3-phosphate to form 1-acyl-sn-glycerol 3-phosphate (lysophosphatidic acid or LPA). Third, the enzyme 1-acyl-sn-glycerol-3-phosphate acyltransferase converts LPA into phosphatidic acid (PA or 1,2-diacyl-sn-glycerol 3-phosphate) by esterifying an acyl-group to the sn-2 position of the glycerol backbone. PA is then transferred to the inner mitochondrial membrane to continue cardiolipin synthesis. Fourth, magnesium-dependent phosphatidate cytidylyltransferase catalyzes the conversion of PA into CDP-diacylglycerol. Fifth, CDP-diacylglycerol--glycerol-3-phosphate 3-phosphatidyltransferase synthesizes phosphatidylglycerophosphate (PGP). Sixth, phosphatidylglycerophosphatase and protein-tyrosine phosphatase dephosphorylates PGP to form phosphatidylglycerol (PG). Last, cardiolipin synthase catalyzes the synthesis of cardiolipin by transferring a phosphatidyl group from a second CDP-diacylglycerol to PG. It requires a divalent metal cation cofactor.

Proteins
Glycerol-3-phosphate dehydrogenase [NAD(+)], cytoplasmic (GPD1, P21695); 1-Acyl-sn-glycerol-3-phosphate acyltransferase epsilon (AGPAT5, Q9NUQ2); Phosphatidate cytidylyltransferase 2 (CDS2, O95674); CDP-diacylglycerol--glycerol-3-phosphate 3-phosphatidyltransferase, mitochondrial (PGS1, Q32NB8); Phosphatidylglycerophosphatase and protein-tyrosine phosphatase 1 (PTPMT1, Q8WUK0); Cardiolipin synthase (CRLS1, Q9UJA2); Glycerol-3-phosphate acyltransferase

Genes in the diagram
GPAM

Metabolites
CDP-DG(16:0/22:6(4Z,7Z,10Z,13Z,16Z,19Z)); CDP-DG(18:1(9Z)/20:5(5Z,8Z,11Z,14Z,17Z)); Coenzyme A; Cytidine monophosphate; Cytidine triphosphate; Dihydroxyacetone phosphate; Docosahexaenoyl-CoA; Glycerol 3-phosphate; Hydrogen Ion; LysoPA(16:0/0:0); NAD; NADH; PA(16:0/22:6(4Z,7Z,10Z,13Z,16Z,19Z)); PG(16:0/16:0); PGP(16:0/22:6(4Z,7Z,10Z,13Z,16Z,19Z)); Phosphate; Pyrophosphate; Water

Reactions among these elements
1. Dihydroxyacetone phosphate + NADH => Glycerol 3-phosphate + NAD; enzyme: Glycerol-3-phosphate dehydrogenase [NAD(+)], cytoplasmic (GPD1)
2. LysoPA(16:0/0:0) + Docosahexaenoyl-CoA => PA(16:0/22:6(4Z,7Z,10Z,13Z,16Z,19Z)) + Coenzyme A; enzyme: 1-Acyl-sn-glycerol-3-phosphate acyltransferase epsilon (AGPAT5)
3. Cytidine triphosphate + PA(16:0/22:6(4Z,7Z,10Z,13Z,16Z,19Z)) => Pyrophosphate + CDP-DG(16:0/22:6(4Z,7Z,10Z,13Z,16Z,19Z)); enzyme: Phosphatidate cytidylyltransferase 2 (CDS2)
4. CDP-DG(16:0/22:6(4Z,7Z,10Z,13Z,16Z,19Z)) + Glycerol 3-phosphate => PGP(16:0/22:6(4Z,7Z,10Z,13Z,16Z,19Z)) + Cytidine monophosphate; enzyme: CDP-diacylglycerol--glycerol-3-phosphate 3-phosphatidyltransferase, mitochondrial (PGS1)

References
PMID 16678169, PMID 21173190, PMID 22409430, PMID 16460752, PMID 24549054, PMID 7772607, PMID 14702039, PMID 17974005